One subsystem of Path2Models BMID000000142275, a genome-scale metabolic model of Pyrococcus furiosus COM1: 9 reactions and 10 genes.
The model assigns no subsystems; reactions are grouped by the KEGG pathway of their KEGG reaction, so a group may be only a fragment of its pathway. Arrows are two-way because the pipeline did not curate directions.

reaction | equation | compartment | EC | gene rule | PMID
1-(5-phospho-D-ribosyl)-ATP:diphosphate phospho-alpha-D-ribosyl-transferase | ATP + 5-phosphoribosyl diphosphate <=> diphosphate(3-) + 1-(5-phospho-D-ribosyl)-ATP | intracellular | 2.4.2.17 | hisG [PFC_10315] or PFC_RS10220 [PFC_10320] | -
Phosphoribosyl-ATP pyrophosphohydrolase | H(+) + diphosphate(3-) + 1-(5-phosphoribosyl)-5'-AMP <=> 1-(5-phospho-D-ribosyl)-ATP + H2O | intracellular | 3.6.1.31 | hisIE [PFC_10285] | -
5-Amino-2-oxopentanoate:2-oxoglutarate aminotransferase | 3-(imidazol-4-yl)-2-oxopropyl phosphate(2-) + L-glutamate <=> L-histidinol phosphate(1-) + 2-oxoglutarate | intracellular | 2.6.1.9 | PFC_RS00530 [PFC_00530] or hisC [PFC_10280] | -
D-erythro-1-(Imidazol-4-yl)glycerol 3-phosphate hydro-lyase | 3-(imidazol-4-yl)-2-oxopropyl phosphate(2-) + H2O <=> D-erythro-1-(imidazol-4-yl)glycerol 3-phosphate(2-) | intracellular | 4.2.1.19 | hisB [PFC_10305] | -
R04558 | H(+) + D-erythro-1-(imidazol-4-yl)glycerol 3-phosphate(2-) + 5-amino-1-(5-phospho-D-ribosyl)imidazole-4-carboxamide(2-) + L-glutamate <=> 5-[(5-phospho-1-deoxy-D-ribulos-1-ylimino)methylamino]-1-(5-phospho-D-ribosyl)imidazole-4-carboxamide + L-glutamine zwitterion | intracellular | 2.4.2.-, 4.1.3.- | hisF [PFC_10290] or hisH [PFC_10300] | -
N-(5'-Phospho-D-ribosylformimino)-5-amino-1- (5''-phospho-D-ribosyl)-4-imidazolecarboxamide ketol-isomerase | 1-(5-phospho-D-ribosyl)-5-[(5-phospho-D-ribosylamino)methylideneamino]imidazole-4-carboxamide(4-) <=> 5-[(5-phospho-1-deoxy-D-ribulos-1-ylimino)methylamino]-1-(5-phospho-D-ribosyl)imidazole-4-carboxamide | intracellular | 5.3.1.16 | hisA [PFC_10295] | -
1-(5-phospho-D-ribosyl)-AMP 1,6-hydrolase | 1-(5-phospho-D-ribosyl)-5-[(5-phospho-D-ribosylamino)methylideneamino]imidazole-4-carboxamide(4-) <=> 1-(5-phosphoribosyl)-5'-AMP + H2O | intracellular | 3.5.4.19 | hisIE [PFC_10285] | -
L-histidinal:NAD+ oxidoreductase | H2O + L-histidinal + NAD(+) <=> 2 H(+) + NADH(2-) + L-histidine zwitterion | intracellular | 1.1.1.23 | hisD [PFC_10310] | -
L-Histidinol:NAD+ oxidoreductase | H(+) + NADH(2-) + L-histidinal <=> L-histidinol(1+) + NAD(+) | intracellular | 1.1.1.23 | hisD [PFC_10310] | -

Subsystem: Histidine metabolism